Listeria innocua Clip11262 SEED model (ModelSEED/ProjectNotebooks): pyrimidine conversions
Organism: Listeria innocua Clip11262
25 reactions and 16 genes.

1. P1,P4-Bis(5'-nucleosyl)-tetraphosphate nucleotidohydrolase, EC 3.6.1.17
   H2O + UppppU -> UTP + UMP  (cytosol)
   Genes: peg.2304

2. UTP:ammonia ligase(ADP-forming), EC 6.3.4.2
   ATP + NH3 + UTP <-> ADP + Phosphate + CTP + 2 H+  (cytosol)
   Genes: peg.2686

3. ATP:nucleoside-diphosphate phosphatransferase, EC 2.7.4.6
   ATP + CDP <-> ADP + CTP  (cytosol)
   Genes: peg.2030

4. UTP:ammonia ligase(ADP-forming), EC 6.3.4.2
   H2O + ATP + L-Glutamine + UTP -> ADP + Phosphate + L-Glutamate + CTP + 2 H+  (cytosol)
   Genes: peg.2686

5. ATP:nucleoside-diphosphate phosphatransferase, EC 2.7.4.6
   ATP + UDP <-> ADP + UTP  (cytosol)
   Genes: peg.2030

6. Uridine 5'-monophosphate phosphohydrolase, EC 3.1.3.5
   H2O + UMP -> Phosphate + H+ + Uridine  (cytosol)
   Genes: peg.3057

7. ATP:CMP phosphotransferase, EC 2.7.4.14
   ATP + CMP <-> ADP + CDP  (cytosol)
   Genes: peg.2040

8. ATP:nucleoside-diphosphate phosphatransferase, EC 2.7.4.6
   ATP + IDP <-> ADP + ITP  (cytosol)
   Genes: peg.2030

9. 2'-Deoxycytidine 5'-monophosphate phosphohydrolase, EC 3.1.3.5
   H2O + dCMP -> Phosphate + H+ + Deoxycytidine  (cytosol)
   Genes: peg.3057

10. Deoxycytidine aminohydrolase, EC 3.5.4.5
   H2O + H+ + Deoxycytidine -> NH3 + Deoxyuridine  (cytosol)
   Genes: peg.1489

11. ATP:deoxyuridine 5'-phosphotransferase, EC 2.7.1.21
   ATP + Deoxyuridine <-> ADP + dUMP  (cytosol)
   Genes: peg.2670

12. 5,10-Methylenetetrahydrofolate:dUMP C-methyltransferase, EC 2.1.1.45
   5-10-Methylenetetrahydrofolate + dUMP -> dTMP + Dihydrofolate  (cytosol)
   Genes: peg.1975

13. ATP:dTMP phosphotransferase, EC 2.7.4.9
   ATP + dTMP <-> ADP + dTDP  (cytosol)
   Genes: peg.2822

14. ATP:nucleoside-diphosphate phosphatransferase, EC 2.7.4.6
   ATP + dTDP <-> ADP + TTP  (cytosol)
   Genes: peg.2030

15. ATP:thymidine 5'-phosphotransferase, EC 2.7.1.21
   ATP + Thymidine <-> ADP + dTMP  (cytosol)
   Genes: peg.2670

16. Thymidylate 5'-phosphohydrolase, EC 3.1.3.5
   H2O + dTMP -> Phosphate + H+ + Thymidine  (cytosol)
   Genes: peg.3057

17. deoxyuridine:orthophosphate 2-deoxy-D-ribosyltransferase, EC 2.4.2.1
   Phosphate + H+ + Deoxyuridine <-> Uracil + deoxyribose-1-phosphate  (cytosol)
   Genes: (peg.1957) or (peg.2054) or (peg.2088)

18. UMP:pyrophosphate phosphoribosyltransferase, EC 2.4.2.9
   Uracil + PRPP -> PPi + UMP  (cytosol)
   Genes: peg.1941

19. TRDR, EC 1.8.1.9
   NADPH + H+ + trdox <-> NADP + trdrd  (cytosol)
   Genes: (peg.2062) or (peg.2472) or (peg.2604)

20. ATP:CMP phosphotransferase, EC 2.7.4.14
   ATP + dCMP <-> ADP + dCDP  (cytosol)
   Genes: peg.2040

21. ATP:nucleoside-diphosphate phosphatransferase, EC 2.7.4.6
   ATP + dCDP <-> ADP + dCTP  (cytosol)
   Genes: peg.2030

22. ATP:nucleoside-diphosphate phosphatransferase, EC 2.7.4.6
   ATP + dUDP <-> ADP + dUTP  (cytosol)
   Genes: peg.2030

23. Cytidine-5'-monophosphate phosphohydrolase, EC 3.1.3.5
   H2O + CMP -> Phosphate + H+ + Cytidine  (cytosol)
   Genes: peg.3057

24. Cytidine:orthophosphate alpha-D-ribosyltransferase, EC 2.4.2.2
   Phosphate + H+ + Cytidine <-> Cytosine + Ribose 1-phosphate  (cytosol)
   Genes: peg.2088

25. Cytidine aminohydrolase, EC 3.5.4.5
   H2O + H+ + Cytidine -> NH3 + Uridine  (cytosol)
   Genes: peg.1489

Genes: peg.2088, peg.3057, peg.2822, peg.2304, peg.2040, peg.2030, peg.1975, peg.2670, peg.1489, peg.2062, peg.2472, peg.2604, peg.2686, peg.1941, peg.1957, peg.2054